3,8-divinyl-chlorophyllide a biosynthesis I (aerobic, light-dependent) in an organism or community that the file does not name
Subsystem of CFT073 (PaulineGHG/aucomana), a genome-scale metabolic model of an organism or community that the file does not name. It holds 5 reactions and 11 genes.

1. Uroporphyrinogen decarboxylase
   uroporphyrinogen-III + 4 H+ → coproporphyrinogen III + 4 CO2  (cytosol)
   Genes: c4954

2. Coproporphyrinogen III oxidase, aerobic
   coproporphyrinogen III + 2 H+ + dioxygen → 2 CO2 + 2 H2O + protoporphyrinogen IX  (cytosol)
   Genes: (c2970) or (c4314) or (c4816) or (c3541)

3. Protoporphyrinogen oxidase
   protoporphyrinogen IX + 3 dioxygen → protoporphyrin IX + 3 hydrogen peroxide  (cytosol)
   Genes: (c4721) or (c4797)

4. Mg-protoporphyrin IX magnesium-lyase
   ATP + protoporphyrin IX + Mg2+ + H2O → 3 H+ + Mg-protoporphyrin + phosphate + ADP  (cytosol)
   Genes: (c4687) or (c2813) or (c1773)

5. S-adenosyl-L-methionine:magnesium-protoporphyrin-IX
   Mg-protoporphyrin + S-adenosyl-L-methionine → S-adenosyl-L-homocysteine + magnesium-protoporphyrin IX 13-monomethyl ester  (cytosol)
   Genes: c1063